CoA synthesis in Cutibacterium acnes ATCC 11828
Subsystem of AGORA2 Cutibacterium acnes ATCC 11828, a genome-scale metabolic model of Cutibacterium acnes ATCC 11828, version 2.01. It holds 10 reactions and 11 genes.

1. 2 dehydropantoate formaldehyde lyase 3 methyl 2 oxobutanoate forming (2DHPL)
   2-Dehydropantoate <-> 3-methyl-2-oxobutanoate + formaldehyde  (cytosol)
   Genes: TIIST44_RS01555
   MetaNetX MNXR7147

2. acyl-carrier protein synthase (ACPS1), EC 2.7.8.7
   apoprotein + Coenzyme A -> acyl carrier protein + proton + adenosine 3,5-bismonophosphate(4-)  (cytosol)
   Genes: TIIST44_RS01780 or (WP_002514490.1 or TIIST44_RS03020)
   MetaNetX MNXR81542

3. 2-dehydropantoate 2-reductase (DPR), EC 1.1.1.169
   2-Dehydropantoate + proton + Nicotinamide adenine dinucleotide phosphate - reduced -> Nicotinamide adenine dinucleotide phosphate + (R)-Pantoate  (cytosol)
   Genes: 1091045.3.1994.peg

4. Pantothenate Kinase (PNTK), EC 2.7.1.33
   ATP + (R)-Pantothenate -> D-4-Phosphopantothenate + ADP + proton  (cytosol)
   Genes: 1091045.3.378_7.peg
   Rhea 16376; KEGG R03018; MetaNetX MNXR103050

5. Phosphopantothenate-Cysteine Ligase (PPNCL3), EC 6.3.2.-, 6.3.2.5
   D-4-Phosphopantothenate + ATP + L-cysteine -> N-((R)-4-Phosphopantothenoyl)-L-cysteine + AMP + proton + Diphosphate  (cytosol)
   Genes: TIIST44_RS08550
   Rhea 25159; KEGG R04230; MetaNetX MNXR103120

6. Phosphopantothenoylcysteine Decarboxylase (PPCDC), EC 4.1.1.36
   N-((R)-4-Phosphopantothenoyl)-L-cysteine + proton -> Carbon dioxide + Pantetheine 4-phosphate  (cytosol)
   Genes: 1091045.3.1779.peg
   Rhea 16796; KEGG R03269; MetaNetX MNXR103098

7. Phosphopantetheine Adenylyltransferase (Ec 2.7.7.3) (PTPAT)
   ATP + proton + Pantetheine 4-phosphate -> Dephospho-CoA + Diphosphate  (cytosol)
   Genes: 1091045.3.1924_16.peg or 1091045.3.58_15.peg
   MetaNetX MNXR4514

8. Dephospho Coenzyme A Kinase (DPCOAK), EC 2.7.1.24
   ATP + Dephospho-CoA -> ADP + Coenzyme A + proton  (cytosol)
   Genes: 1091045.3.2158_12.peg
   Rhea 18248; KEGG R00130; MetaNetX MNXR97762

9. ATP:Pantothenate 4-Phosphotransferase (r0578), EC 2.7.1.33
   ATP + pantetheine <-> ADP + proton + Pantetheine 4-phosphate  (cytosol)
   Genes: 1091045.3.378_7.peg
   MetaNetX MNXR5843

10. (R)-4-Phosphopantothenate:L-Cysteine Ligase Ec:6.3.2.5 (r0671)
   D-4-Phosphopantothenate + CTP + L-cysteine -> N-((R)-4-Phosphopantothenoyl)-L-cysteine + CMP + proton + Diphosphate  (cytosol)
   Genes: 1091045.3.1779.peg
   MetaNetX MNXR4400